iLca334_548 (Fxe/biomodels): Choline and Betaine Uptake and Betaine Biosynthesis
Organism: an organism or community that the file does not name
6 reactions and 9 genes.

- H2O [cytoplasm] + ATP [cytoplasm] + Carnitine [extracellular] → ADP [cytoplasm] + Phosphate [cytoplasm] + H+ [cytoplasm] + Carnitine [cytoplasm]. Carnitine-ABC transport, encoded by peg82 and peg83 and peg84 and peg85.
- H2O [cytoplasm] + ATP [cytoplasm] + BET [extracellular] → ADP [cytoplasm] + Phosphate [cytoplasm] + H+ [cytoplasm] + BET [cytoplasm]. Betaine-ABC transport (EC 3.A.1.12.-), encoded by (peg2554 and peg2555) or (peg2089 and peg2090 and peg2091).
- H2O [cytoplasm] + ATP [cytoplasm] + Choline sulfate [extracellular] → ADP [cytoplasm] + Phosphate [cytoplasm] + H+ [cytoplasm] + Choline sulfate [cytoplasm]. Choline ABC transport, encoded by peg82 and peg83 and peg84 and peg85.
- H2O [cytoplasm] + ATP [cytoplasm] + crotonobetaine [extracellular] → ADP [cytoplasm] + Phosphate [cytoplasm] + H+ [cytoplasm] + crotonobetaine [cytoplasm]. Crotono-betaine ABC transport, encoded by peg2089 and peg2090 and peg2091.
- H2O [cytoplasm] + ATP [cytoplasm] + Butyro-betaine [extracellular] → ADP [cytoplasm] + Phosphate [cytoplasm] + H+ [cytoplasm] + Butyro-betaine [cytoplasm]. Butyro-betaine ABC transport, encoded by peg2089 and peg2090 and peg2091.
- H2O [cytoplasm] + ATP [cytoplasm] + ARSENOBETAINE [extracellular] → ADP [cytoplasm] + Phosphate [cytoplasm] + H+ [cytoplasm] + ARSENOBETAINE [cytoplasm]. arsenobetaine transport in via ABC system, encoded by peg2089 and peg2090 and peg2091.